Ascorbate and aldarate metabolism in Homo sapiens
Subsystem of blankName (saracardoso/Metabolic_Models), a genome-scale metabolic model of Homo sapiens. It holds 11 reactions and 8 genes.

- hydroxide + monodehydroascorbate -> dehydroascorbic acid + H2O in the cytosol. MAR06393, no gene assigned. PMID 11160563. Closed in the default model.
- ascorbate + lipoic acid <-> dehydroascorbic acid + dihydrolipoate in the cytosol. MAR06394 (EC 1.8.5.-), no gene assigned. PMID 11160563.
- dehydroascorbic acid + H+ + NADPH -> ascorbate + NADP+ in the cytosol. MAR06396, encoded by GLRX2 or GLRX.
- ascorbate + 2 H+ + 2 O2- -> dehydroascorbic acid + 2 H2O2 in the cytosol. MAR08619, no gene assigned. Closed in the default model.
- dehydroascorbic acid + 2 GSH -> ascorbate + GSSG in the cytosol. MAR08620, no gene assigned. Closed in the default model.
- dehydroascorbic acid + H2O -> 2,3-diketo-L-gulonate in the cytosol. MAR08621, no gene assigned. Closed in the default model.
- 2,3-diketo-L-gulonate + H2O2 -> 2 H+ + oxalate + threonate in the cytosol. MAR08624, no gene assigned. Closed in the default model.
- D-glucurono-6,3-lactone + H2O <-> glucuronate + H+ in the endoplasmic reticulum. MAR08345, no gene assigned.
- H2O + L-gulono-1,4-lactone <-> H+ + L-gulonate in the endoplasmic reticulum. MAR08346, encoded by RGN.
- D-glucurono-6,3-lactone + H+ + NADPH <-> L-gulono-1,4-lactone + NADP+ in the cytosol. MAR08348, no gene assigned.
- D-glucurono-6,3-lactone + 2 H2O + NAD+ -> D-glucarate + 3 H+ + NADH in the cytosol. MAR08349 (EC 1.2.1.3), encoded by ALDH3A2 or ALDH2 or ALDH1B1 or ALDH9A1 or ALDH7A1. Closed in the default model.

Genes: GLRX2, GLRX, RGN, ALDH3A2, ALDH2, ALDH1B1, ALDH9A1, ALDH7A1